# Biosynthesis of vancomycin group antibiotics - Nocardioides sp. QY071
KEGG pathway nocq01055
Organism: Nocardioides sp. QY071 (Prokaryotes > Bacteria > Actinomycetota > Nocardioides)
Projected from a reference pathway through KEGG orthologs, so not all of it need apply to this organism.
Only part of this genome's gene assignments is listed here.
Class: Metabolism > Metabolism of terpenoids and polyketides

Reactions
  dTDP-glucose => dTDP-4-oxo-6-deoxy-D-glucose. dTDP-glucose <=> dTDP-4-oxo-6-deoxy-D-glucose + H2O (R06513, EC 4.2.1.46). Catalysed by dTDP-glucose 4,6-dehydratase: rfbB (QI633_02180).
